AGORA2 Escherichia coli P0305260 13: Nitrogen metabolism
Organism: Escherichia coli P0305260 13
6 reactions and 3 genes.

1. carbamate hydro-lyase (CBMTHL), EC 4.2.1.104
   Cyanate + H2O -> Carbamate  (cytosol)
   Genes: ECP030526013_RS01940

2. carbamate hydro-lyase (CBMTHL2), EC 4.2.1.104
   Carbamate + 2 H+ <-> CO2 + Ammonium  (cytosol)
   Genes: ECP030526013_RS01940

3. Cyanate C-N-lyase (CYNTCNL)
   Cyanate + H+ + Bicarbonate <-> Carbamate + CO2  (cytosol)
   Genes: ECP030526013_RS01940

4. nitric oxide dioxygenase (NODOx), EC 1.14.12.17
   NADH + 2 Nitric oxide + 2 O2 -> H+ + NAD+ + 2 Nitrate  (cytosol)
   Genes: 1116087.3.2746_88.peg

5. nitric oxide dioxygenase (NODOy), EC 1.14.12.17
   NADPH + 2 Nitric oxide + 2 O2 -> H+ + NADP+ + 2 Nitrate  (cytosol)
   Genes: 1116087.3.2746_88.peg

6. Ureidoglycolate hydrolase (UGLYCH), EC 3.5.3.19
   H2O + 2 H+ + (-)-Ureidoglycolate -> CO2 + glyoxylate + 2 Ammonium  (cytosol)
   Genes: ECP030526013_RS02775